A KEGG organism pathway
Organism: Cyprinodon variegatus (sheepshead minnow) (Eukaryotes > Animals > Fishes > other Teleostei) (part 2 of 2)
Genes are placed on KEGG's reference pathway by orthology. The organism may not use every step.

## Further reactions
  L-Glutamate <=> 4-Aminobutanoate. L-Glutamate <=> 4-Aminobutanoate + CO2 (R00261, EC 4.1.1.15). Catalysed by glutamate decarboxylase: 107086843, gad1 (107093563), gad2 (107094815).
  4-Aminobutanoate <=> Succinate semialdehyde. 4-Aminobutanoate + 2-Oxoglutarate <=> Succinate semialdehyde + L-Glutamate (R01648, EC 2.6.1.19). Catalysed by 4-aminobutyrate aminotransferase / (S)-3-amino-2-methylpropionate transaminase: abat (107104031).
  L-Glutamate <=> L-Glutamyl-tRNA(Glu). tRNA(Glu) + L-Glutamate + ATP <=> L-Glutamyl-tRNA(Glu) + Diphosphate + AMP (R05578, EC 6.1.1.17). Catalysed by glutamyl-tRNA synthetase: ears2 (107097042); bifunctional glutamyl/prolyl-tRNA synthetase: eprs1 (107099141).
  5-Aminolevulinate <=> Porphobilinogen. 2 5-Aminolevulinate <=> Porphobilinogen + 2 H2O (R00036, EC 4.2.1.24). Catalysed by porphobilinogen synthase: alad (107083744).
  Porphobilinogen <=> Hydroxymethylbilane. 4 Porphobilinogen + H2O <=> Hydroxymethylbilane + 4 Ammonia (R00084, EC 2.5.1.61). Catalysed by hydroxymethylbilane synthase: hmbsb (107096208).
  Hydroxymethylbilane <=> Uroporphyrinogen III. Hydroxymethylbilane <=> Uroporphyrinogen III + H2O (R03165, EC 4.2.1.75). Catalysed by uroporphyrinogen-III synthase: uros (107085530).
  Isocitrate <=> 2-Oxoglutarate. Isocitrate + NAD+ <=> 2-Oxoglutarate + CO2 + NADH + H+ (R00709, EC 1.1.1.41). Catalysed by isocitrate dehydrogenase (NAD+): idh3g (107086745), idh3a (107096254), idh3b (107102607).
  3-Phospho-D-glycerate <=> 3-Phosphonooxypyruvate. 3-Phospho-D-glycerate + NAD+ <=> 3-Phosphonooxypyruvate + NADH + H+ (R01513, EC 1.1.1.95). Catalysed by D-3-phosphoglycerate dehydrogenase / 2-oxoglutarate reductase: phgdh (107093541).
  D-Ribose 5-phosphate <=> 5-Phospho-alpha-D-ribose 1-diphosphate. ATP + D-Ribose 5-phosphate <=> AMP + 5-Phospho-alpha-D-ribose 1-diphosphate (R01049, EC 2.7.6.1). Catalysed by ribose-phosphate pyrophosphokinase: 107081479, prps1b (107089056), prps2 (107095735).
  L-Pipecolate <=> (S)-2,3,4,5-Tetrahydropyridine-2-carboxylate. L-Pipecolate + Oxygen <=> (S)-2,3,4,5-Tetrahydropyridine-2-carboxylate + Hydrogen peroxide (R02204, EC 1.5.3.7). Catalysed by sarcosine oxidase / L-pipecolate oxidase: pipox (107093112).
  L-2-Aminoadipate 6-semialdehyde <=> L-2-Aminoadipate. L-2-Aminoadipate 6-semialdehyde + NAD+ + H2O <=> L-2-Aminoadipate + NADH + H+ (R03102, EC 1.2.1.31). Catalysed by aldehyde dehydrogenase family 7 member A1: aldh7a1.
  L-2-Aminoadipate 6-semialdehyde <=> L-2-Aminoadipate. L-2-Aminoadipate 6-semialdehyde + NADP+ + H2O <=> L-2-Aminoadipate + NADPH + H+ (R03103, EC 1.2.1.31). Catalysed by aldehyde dehydrogenase family 7 member A1: aldh7a1.
  L-Serine <=> 5,10-Methylenetetrahydromethanopterin. L-Serine + 5,6,7,8-Tetrahydromethanopterin <=> 5,10-Methylenetetrahydromethanopterin + Glycine + H2O (R09099, EC 2.1.2.1). Catalysed by glycine hydroxymethyltransferase: 107086694, shmt2, 107104201, 107104202, 107104203.
  2-Phospho-D-glycerate <=> 3-Phospho-D-glycerate (R01518, EC 5.4.2.11). Catalysed by 2,3-bisphosphoglycerate-dependent phosphoglycerate mutase: pgam1b (107082437), pgam2 (107090948), 107100573; bisphosphoglycerate/phosphoglycerate mutase: bpgm (107095033).
  alpha-D-Glucose 6-phosphate <=> beta-D-Fructose 6-phosphate (R02740, EC 5.3.1.9). Catalysed by glucose-6-phosphate isomerase: gpib, gpia.
  Homogentisate <=> 4-Maleylacetoacetate. Homogentisate + Oxygen <=> 4-Maleylacetoacetate (R02519, EC 1.13.11.5). Catalysed by homogentisate 1,2-dioxygenase: hgd (107092261).
  4-Maleylacetoacetate <=> 4-Fumarylacetoacetate (R03181, EC 5.2.1.2). Catalysed by maleylacetoacetate isomerase: gstz1 (107092382).
  3-Fumarylpyruvate <=> Fumarate + Pyruvate. 3-Fumarylpyruvate + H2O <=> Fumarate + Pyruvate (R01085, EC 3.7.1.5). Catalysed by acylpyruvate hydrolase: fahd1 (107092818).
  Gentisate aldehyde <=> 2,5-Dihydroxybenzoate. 2,5-Dihydroxybenzoate + Hydrogen peroxide <=> Gentisate aldehyde + Oxygen + H2O (R02657, EC 1.2.3.1). Catalysed by aldehyde oxidase: aox6 (107082806).
  S-(Hydroxymethyl)glutathione <=> S-Formylglutathione. S-(Hydroxymethyl)glutathione + NAD+ <=> S-Formylglutathione + NADH + H+ (R06983, EC 1.1.1.284). Catalysed by S-(hydroxymethyl)glutathione dehydrogenase / alcohol dehydrogenase: 107085778, 107085779, 107085782, 107095807, 107095812.
  S-Formylglutathione <=> Formate. S-Formylglutathione + H2O <=> Formate + Glutathione (R00527, EC 3.1.2.12). Catalysed by S-formylglutathione hydrolase: esd (107103714).
  5-Methyltetrahydrofolate <=> 5,10-Methylenetetrahydrofolate. 5-Methyltetrahydrofolate + NADP+ <=> 5,10-Methylenetetrahydrofolate + NADPH + H+ (R01224, EC 1.5.1.53). Catalysed by methylenetetrahydrofolate reductase (NADPH): mthfr (107102655).
  D-Gluconic acid <=> 6-Phospho-D-gluconate. ATP + D-Gluconic acid <=> ADP + 6-Phospho-D-gluconate (R01737, EC 2.7.1.12). Catalysed by gluconokinase: idnk (107084443).
  Xanthine <=> Urate. Xanthine + NAD+ + H2O <=> Urate + NADH + H+ (R02103, EC 1.17.1.4). Catalysed by xanthine dehydrogenase/oxidase: xdh (107104320).
  Urate <=> 5-Hydroxyisourate. Urate + Oxygen + H2O <=> 5-Hydroxyisourate + Hydrogen peroxide (R02106, EC 1.7.3.3). Catalysed by urate oxidase: uox (107087215).
  5-Hydroxyisourate <=> 5-Hydroxy-2-oxo-4-ureido-2,5-dihydro-1H-imidazole-5-carboxylate. 5-Hydroxyisourate + H2O <=> 5-Hydroxy-2-oxo-4-ureido-2,5-dihydro-1H-imidazole-5-carboxylate (R06601, EC 3.5.2.17). Catalysed by 5-hydroxyisourate hydrolase: 107084254, uraha (107084273).
  (S)-Allantoin <=> Allantoate. (S)-Allantoin + H2O <=> Allantoate (R02425, EC 3.5.2.5). Catalysed by allantoinase: zgc:103559 (107082427).
  Allantoate <=> (S)-Ureidoglycolate + Urea. Allantoate + H2O <=> (S)-Ureidoglycolate + Urea (R02422, EC 3.5.3.4). Catalysed by allantoicase: allc (107089582).
  Ammonia <=> L-Glutamine. ATP + L-Glutamate + Ammonia <=> ADP + Orthophosphate + L-Glutamine (R00253, EC 6.3.1.2). Catalysed by glutamine synthetase: glula (107083392), glulb (107091548), 107103267.
  1,3,7-Trimethyluric acid <=> 3,6,8-Trimethylallantoin. 1,3,7-Trimethyluric acid + Oxygen + 2 H2O <=> 3,6,8-Trimethylallantoin + CO2 + Hydrogen peroxide (R07981, EC 1.7.3.3). Catalysed by urate oxidase: uox.
  3'-Phosphoadenylyl sulfate <=> Adenylyl sulfate. 3'-Phosphoadenylyl sulfate + H2O <=> Adenylyl sulfate + Orthophosphate (R00508, EC 3.1.3.7). Catalysed by 3'(2'), 5'-bisphosphate nucleotidase: bpnt1 (107105206); Golgi-resident PAP phosphatase: bpnt2 (107088617).
  Sulfite <=> Sulfate. Sulfite + Oxygen + H2O <=> Sulfate + Hydrogen peroxide (R00533, EC 1.8.3.1). Catalysed by sulfite oxidase: suox (107082081).
  Hydrogen sulfide <=> S-Sulfanylglutathione. Hydrogen sulfide + Glutathione + Quinone <=> S-Sulfanylglutathione + Hydroquinone (R11929, EC 1.8.5.8). Catalysed by eukaryotic sulfide quinone oxidoreductase: sqor (107096715).
  S-Sulfanylglutathione <=> Sulfite. S-Sulfanylglutathione + Oxygen + H2O <=> Glutathione + Sulfite (R08678, EC 1.13.11.18). Catalysed by sulfur dioxygenase: 107083526, ethe1 (107083548).
  Methanethiol <=> Hydrogen sulfide. Methanethiol + Oxygen + H2O <=> Hydrogen sulfide + Formaldehyde + Hydrogen peroxide (R01851, EC 1.8.3.4). Catalysed by methanethiol oxidase: selenbp1 (107103609).
  Thiosulfate <=> Sulfite. Thiosulfate + Cyanide ion <=> Sulfite + Thiocyanate (R01931, EC 2.8.1.1). Catalysed by thiosulfate/3-mercaptopyruvate sulfurtransferase: mpst (107084247), 107087154, 107087159, 107087161, 107087167.
  Carbamoyl phosphate <=> Ammonia + CO2. 2 ATP + Ammonia + CO2 + H2O <=> 2 ADP + Orthophosphate + Carbamoyl phosphate (R00149, EC 6.3.4.16). Catalysed by carbamoyl-phosphate synthase (ammonia): cps1 (107088030).
  D-Glucose 1-phosphate <=> UDP-glucose. UTP + D-Glucose 1-phosphate <=> Diphosphate + UDP-glucose (R00289, EC 2.7.7.9). Catalysed by UTP--glucose-1-phosphate uridylyltransferase: ugp2 (107088644), 107094036.
  UDP-glucose <=> UDP-glucuronate. UDP-glucose + H2O + 2 NAD+ <=> UDP-glucuronate + 2 NADH + 2 H+ (R00286, EC 1.1.1.22). Catalysed by UDPglucose 6-dehydrogenase: ugdh (107099100).
  O-Phospho-L-serine <=> L-Serine. O-Phospho-L-serine + H2O <=> L-Serine + Orthophosphate (R00582, EC 3.1.3.3). Catalysed by phosphoserine phosphatase: psph (107088323).
  Ethanol <=> Acetaldehyde. Ethanol + NADP+ <=> Acetaldehyde + NADPH + H+ (R00746, EC 1.1.1.2). Catalysed by alcohol dehydrogenase (NADP+): akr1a1a (107083683), akr1a1b (107091692).
  Ethanol <=> Acetaldehyde. Ethanol + NAD+ <=> Acetaldehyde + NADH + H+ (R00754, EC 1.1.1.1). Catalysed by S-(hydroxymethyl)glutathione dehydrogenase / alcohol dehydrogenase: 107085778, 107085779, 107085782, 107095807, 107095812.
  D-Fructose <=> D-Fructose 1-phosphate. ATP + D-Fructose <=> ADP + D-Fructose 1-phosphate (R00866, EC 2.7.1.3). Catalysed by ketohexokinase: khk (107102976).
  D-Fructose 1-phosphate <=> Glycerone phosphate. D-Fructose 1-phosphate <=> Glycerone phosphate + D-Glyceraldehyde (R02568, EC 4.1.2.13). Catalysed by fructose-bisphosphate aldolase, class I: aldocb, aldoca, aldoab, aldob.
  alpha-D-Glucose <=> beta-D-Glucose (R01602, EC 5.1.3.3). Catalysed by aldose 1-epimerase: galm (107096946).
  D-Glucono-1,5-lactone <=> D-Gluconic acid. D-Glucono-1,5-lactone + H2O <=> D-Gluconic acid (R01519, EC 3.1.1.17). Catalysed by gluconolactonase: rgn (107102191).
  beta-D-Glucose <=> beta-D-Glucose 6-phosphate. ATP + beta-D-Glucose <=> ADP + beta-D-Glucose 6-phosphate (R01600, EC 2.7.1.1, 2.7.1.2). Catalysed by hexokinase: 107090296, 107092140, 107092161, hk2 (107094661), 107098687; glucokinase: gck (107089653).
  beta-D-Glucose <=> beta-D-Glucose 6-phosphate. beta-D-Glucose + ADP <=> beta-D-Glucose 6-phosphate + AMP (R09086, EC 2.7.1.147). Catalysed by ADP-dependent glucokinase: adpgk2 (107092158), adpgk (107093211).
  alpha-D-Glucose <=> alpha-D-Glucose 6-phosphate. ATP + alpha-D-Glucose <=> ADP + alpha-D-Glucose 6-phosphate (R01786, EC 2.7.1.1, 2.7.1.2). Catalysed by hexokinase: 107090296, 107092140, 107092161, hk2, 107098687; glucokinase: gck.
  alpha-D-Glucose <=> alpha-D-Glucose 6-phosphate. alpha-D-Glucose + ADP <=> alpha-D-Glucose 6-phosphate + AMP (R09085, EC 2.7.1.147). Catalysed by ADP-dependent glucokinase: adpgk2, adpgk.
  D-Glucose 1-phosphate <=> alpha-D-Glucose 6-phosphate (R00959, EC 5.4.2.2). Catalysed by phosphoglucomutase: 107083608, pgm1 (107087235); phosphoglucomutase / phosphopentomutase: pgm2 (107085699).
  Butanoyl-CoA <=> Crotonoyl-CoA. Butanoyl-CoA + FAD <=> FADH2 + Crotonoyl-CoA (R01175, EC 1.3.8.1). Catalysed by butyryl-CoA dehydrogenase: acads (107101400).
  Benzoyl phosphate <=> Benzoate. Benzoyl phosphate + H2O <=> Benzoate + Orthophosphate (R01421, EC 3.6.1.7). Catalysed by acylphosphatase: 107082671, 107090941, acyp1 (107092400).
  D-Glucuronate <=> D-Glucuronate 1-phosphate. ATP + D-Glucuronate <=> ADP + D-Glucuronate 1-phosphate (R01476, EC 2.7.1.43). Catalysed by glucuronokinase: gkup (107096218).
  Pyridoxal <=> 4-Pyridoxate. Pyridoxal + Oxygen + H2O <=> 4-Pyridoxate + Hydrogen peroxide (R01709, EC 1.2.3.1). Catalysed by aldehyde oxidase: aox6.
  Pyridoxamine <=> Pyridoxal. Pyridoxamine + H2O + Oxygen <=> Pyridoxal + Ammonia + Hydrogen peroxide (R01710, EC 1.4.3.5). Catalysed by pyridoxamine 5'-phosphate oxidase: pnpo (107093807).
  Pyridoxine <=> Pyridoxal. Pyridoxine + Oxygen <=> Pyridoxal + Hydrogen peroxide (R01711, EC 1.4.3.5). Catalysed by pyridoxamine 5'-phosphate oxidase: pnpo.
  L-Threonine <=> Glycine. L-Threonine <=> Glycine + Acetaldehyde (R00751, EC 4.1.2.48). Catalysed by threonine aldolase: tha1 (107089199).
  (S)-Lactate <=> Pyruvate. (S)-Lactate + NAD+ <=> Pyruvate + NADH + H+ (R00703, EC 1.1.1.27). Catalysed by L-lactate dehydrogenase: ldha (107085436), 107095047, ldhba (107101633).
  epsilon-Caprolactone <=> 6-Hydroxyhexanoic acid. epsilon-Caprolactone + H2O <=> 6-Hydroxyhexanoic acid (R03751, EC 3.1.1.17). Catalysed by gluconolactonase: rgn.
  6-Hydroxyhexanoic acid <=> Adipate semialdehyde. 6-Hydroxyhexanoic acid + NADP+ <=> Adipate semialdehyde + NADPH + H+ (R05231, EC 1.1.1.2). Catalysed by alcohol dehydrogenase (NADP+): akr1a1a, akr1a1b.
  3-Hydroxy-3-(4-methylpent-3-en-1-yl)glutaryl-CoA <=> 7-Methyl-3-oxo-6-octenoyl-CoA. 3-Hydroxy-3-(4-methylpent-3-en-1-yl)glutaryl-CoA <=> 7-Methyl-3-oxo-6-octenoyl-CoA + Acetate (R08090, EC 4.1.3.4). Catalysed by hydroxymethylglutaryl-CoA lyase: hmgcll1 (107084588), hmgcl (107098947).
  3-Hydroxy-5-methylhex-4-enoyl-CoA <=> 5-Methyl-3-oxo-4-hexenoyl-CoA. 3-Hydroxy-5-methylhex-4-enoyl-CoA + NAD+ <=> 5-Methyl-3-oxo-4-hexenoyl-CoA + NADH + H+ (R08094, EC 1.1.1.35). Catalysed by 3-hydroxyacyl-CoA dehydrogenase: hadh.
  O-Phospho-L-serine <=> 3-Phosphonooxypyruvate. O-Phospho-L-serine + 2-Oxoglutarate <=> 3-Phosphonooxypyruvate + L-Glutamate (R04173, EC 2.6.1.52). Catalysed by phosphoserine aminotransferase: psat1 (107085296).
  Protoanemonin <=> cis-Acetylacrylate. Protoanemonin + H2O <=> cis-Acetylacrylate (R05510, EC 3.1.1.45). Catalysed by carboxymethylenebutenolidase: cmbl (107096085).
  cis-4-Carboxymethylenebut-2-en-4-olide <=> 2-Maleylacetate. cis-4-Carboxymethylenebut-2-en-4-olide + H2O <=> 2-Maleylacetate (R03893, EC 3.1.1.45). Catalysed by carboxymethylenebutenolidase: cmbl.
  Chloroacetaldehyde <=> Chloroacetic acid. Chloroacetaldehyde + NAD+ + H2O <=> Chloroacetic acid + NADH + H+ (R05286, EC 1.2.1.3). Catalysed by aldehyde dehydrogenase (NAD+): aldh3a2b, 107091208, 107091209, aldh2, aldh16a1.
  trans-3-Chloro-2-propene-1-ol <=> trans-3-Chloroallyl aldehyde. trans-3-Chloro-2-propene-1-ol + NAD+ <=> trans-3-Chloroallyl aldehyde + NADH + H+ (R05233, EC 1.1.1.1). Catalysed by S-(hydroxymethyl)glutathione dehydrogenase / alcohol dehydrogenase: 107085778, 107085779, 107085782, 107095807, 107095812.
  trans-3-Chloroallyl aldehyde <=> trans-3-Chloroacrylic acid. trans-3-Chloroallyl aldehyde + H2O <=> trans-3-Chloroacrylic acid + 2 H+ (R05237, EC 1.2.1.3). Catalysed by aldehyde dehydrogenase (NAD+): aldh3a2b, 107091208, 107091209, aldh2, aldh16a1.
  cis-3-Chloro-2-propene-1-ol <=> cis-3-Chloroallyl aldehyde. cis-3-Chloro-2-propene-1-ol + NAD+ <=> cis-3-Chloroallyl aldehyde + NADH + H+ (R05234, EC 1.1.1.1). Catalysed by S-(hydroxymethyl)glutathione dehydrogenase / alcohol dehydrogenase: 107085778, 107085779, 107085782, 107095807, 107095812.
  cis-3-Chloroallyl aldehyde <=> cis-3-Chloroacrylic acid. cis-3-Chloroallyl aldehyde + H2O <=> cis-3-Chloroacrylic acid + 2 H+ (R05238, EC 1.2.1.3). Catalysed by aldehyde dehydrogenase (NAD+): aldh3a2b, 107091208, 107091209, aldh2, aldh16a1.
  Phenylacetaldehyde <=> Phenylacetic acid. Phenylacetaldehyde + NAD+ + H2O <=> Phenylacetic acid + NADH + H+ (R02536, EC 1.2.1.5). Catalysed by aldehyde dehydrogenase (NAD(P)+): aldh3b4, aldh3b1.
  Phenylacetaldehyde <=> Phenylacetic acid. Phenylacetaldehyde + NADP+ + H2O <=> Phenylacetic acid + NADPH + H+ (R02537, EC 1.2.1.5). Catalysed by aldehyde dehydrogenase (NAD(P)+): aldh3b4, aldh3b1.
  cis-2-Chloro-4-carboxymethylenebut-2-en-1,4-olide <=> 2-Chloromaleylacetate. cis-2-Chloro-4-carboxymethylenebut-2-en-1,4-olide + H2O <=> 2-Chloromaleylacetate (R05511, EC 3.1.1.45). Catalysed by carboxymethylenebutenolidase: cmbl.
  trans-4-Carboxymethylenebut-2-en-4-olide <=> 2-Maleylacetate. trans-4-Carboxymethylenebut-2-en-4-olide + H2O <=> 2-Maleylacetate (R06838, EC 3.1.1.45). Catalysed by carboxymethylenebutenolidase: cmbl.
  2,5-Dichloro-carboxymethylenebut-2-en-4-olide <=> 2,5-Dichloro-4-oxohex-2-enedioate. 2,5-Dichloro-carboxymethylenebut-2-en-4-olide + H2O <=> 2,5-Dichloro-4-oxohex-2-enedioate (R06835, EC 3.1.1.45). Catalysed by carboxymethylenebutenolidase: cmbl.
  1-Hydroxymethylnaphthalene <=> 1-Naphthaldehyde. 1-Hydroxymethylnaphthalene + NAD+ <=> 1-Naphthaldehyde + NADH + H+ (R06917, EC 1.1.1.1). Catalysed by S-(hydroxymethyl)glutathione dehydrogenase / alcohol dehydrogenase: 107085778, 107085779, 107085782, 107095807, 107095812.
  (2-Naphthyl)methanol <=> 2-Naphthaldehyde. (2-Naphthyl)methanol + NAD+ <=> 2-Naphthaldehyde + NADH + H+ (R06927, EC 1.1.1.1). Catalysed by S-(hydroxymethyl)glutathione dehydrogenase / alcohol dehydrogenase: 107085778, 107085779, 107085782, 107095807, 107095812.
  2,4-Diamino-6-nitrotoluene <=> 4-Acetamido-2-amino-6-nitrotoluene. 2,4-Diamino-6-nitrotoluene + Acetyl-CoA <=> 4-Acetamido-2-amino-6-nitrotoluene + CoA (R08036, EC 2.3.1.5). Catalysed by arylamine N-acetyltransferase: 107088494.
  Citronellyl-CoA <=> Geranoyl-CoA. Citronellyl-CoA + Acceptor <=> Geranoyl-CoA + Reduced acceptor (R08089, EC 1.3.99.-). Catalysed by citronellyl-CoA dehydrogenase: zgc:85777 (107085850).
  5-Fluoromuconolactone <=> 2-Maleylacetate. 5-Fluoromuconolactone + H2O <=> 2-Maleylacetate + Hydrofluoric acid (R08120, EC 3.1.1.45). Catalysed by carboxymethylenebutenolidase: cmbl.
  4-Fluoromuconolactone <=> 2-Maleylacetate. 4-Fluoromuconolactone + H2O <=> 2-Maleylacetate + Hydrofluoric acid (R08121, EC 3.1.1.45). Catalysed by carboxymethylenebutenolidase: cmbl.
  L-Fucose <=> L-Fucono-1,5-lactone. L-Fucose + NAD+ <=> L-Fucono-1,5-lactone + NADH + H+ (R08926, EC 1.1.1.122). Catalysed by D-threo-aldose 1-dehydrogenase: hsd17b14 (107097104).
  L-Fuconate <=> 2-Dehydro-3-deoxy-L-fuconate. L-Fuconate <=> 2-Dehydro-3-deoxy-L-fuconate + H2O (R03688, EC 4.2.1.68). Catalysed by L-fuconate dehydratase: 107086472, enosf1 (107102103).
  2,3,5-Trichlorodienelactone <=> 2,3,5-Trichloromaleylacetate. 2,3,5-Trichlorodienelactone + H2O <=> 2,3,5-Trichloromaleylacetate (R09136, EC 3.1.1.45). Catalysed by carboxymethylenebutenolidase: cmbl.
  3-Chloro-2-methyldienelactone <=> 3-Chloro-2-methylmaleylacetate. 3-Chloro-2-methyldienelactone + H2O <=> 3-Chloro-2-methylmaleylacetate (R09220, EC 3.1.1.45). Catalysed by carboxymethylenebutenolidase: cmbl.
  2-Chloro-5-methyl-cis-dienelactone <=> 2-Chloro-5-methylmaleylacetate. 2-Chloro-5-methyl-cis-dienelactone + H2O <=> 2-Chloro-5-methylmaleylacetate (R09222, EC 3.1.1.45). Catalysed by carboxymethylenebutenolidase: cmbl.

## Other genes on the map
  107085808: alpha-methylacyl-CoA racemase-like [K01796; EC 5.1.99.4]
  107088954: alpha-methylacyl-CoA racemase-like [K01796; EC 5.1.99.4]
  fuom (107086574): fucose mutarotase [K02431; EC 5.1.3.29]
  pdhx (107085410): dihydrolipoamide dehydrogenase-binding protein of pyruvate dehydrogenase complex [K13997]

The pathway described above: Microbial metabolism in diverse environments - Cyprinodon variegatus (sheepshead minnow)
KEGG pathway cvg01120

## Modules complete in this genome
  Pentose phosphate pathway (Pentose phosphate cycle) (M00004)
  Pentose phosphate pathway, oxidative phase, glucose-6P => ribulose-5P (M00006)
  Pentose phosphate pathway, non-oxidative phase, fructose-6P => ribose-5P (M00007)
